One subsystem of AGORA2 Enterococcus faecalis 7330257 1, a genome-scale metabolic model of Enterococcus faecalis 7330257 1, version 2.01: 12 reactions and 18 genes.

1. S-adenosylhomocysteine nucleosidase reversible, EC 3.2.2.9
   S-Adenosyl-L-homocysteine + Water <-> Adenine + S-Ribosyl-L-homocysteine  (cytosol)
   Genes: Q9W_RS10060 and Q9W_RS10060

2. S-ribosylhomocysteine cleavage enzyme, EC 4.4.1.21
   S-Ribosyl-L-homocysteine -> 4,5-dihydroxy-2,3-pentanedione + L-homocysteine  (cytosol)
   Genes: Q9W_RS04045

3. Cystathionine Beta-Synthase, EC 4.2.1.22
   L-homocysteine + L-serine -> L-cystathionine + Water  (cytosol)
   Genes: 1151201.3.2135_8.peg or 1151201.3.450_5.peg

4. Cystathionine G-Lyase, EC 4.4.1.1
   L-cystathionine + Water -> 2-Oxobutanoate + L-cysteine + Ammonium  (cytosol)
   Genes: Q9W_RS14250

5. Cysteine Desulfhydrase, EC 4.4.1.1
   L-cysteine + Water -> Hydrogen sulfide + Ammonium + Pyruvate  (cytosol)
   Genes: Q9W_RS14250 or (Q9W_RS14460 or Q9W_RS16435)

6. cysteine synthase, EC 2.5.1.47
   O-Acetyl-L-serine + Hydrogen sulfide -> Acetate + L-cysteine + proton  (cytosol)
   Genes: 1151201.3.2135_8.peg or 1151201.3.450_5.peg

7. cysteine synthase (Thiosulfate), EC 2.5.1.47
   O-Acetyl-L-serine + Reduced thioredoxin + thiosulfate(2-) <-> Acetate + L-cysteine + proton + Sulfite + Oxidized thioredoxin  (cytosol)
   Genes: Q9W_RS05695

8. L-methionine-S-oxide reductase, reversible, EC 1.8.4.13, 1.8.4.14
   L-Methionine Sulfoxide + Reduced thioredoxin <-> Water + L-methionine + Oxidized thioredoxin  (cytosol)
   Genes: Q9W_RS06175

9. Methionine Adenosyltransferase, EC 2.5.1.6
   ATP + Water + L-methionine -> S-Adenosyl-L-methionine + hydrogenphosphate + Diphosphate  (cytosol)
   Genes: Q9W_RS12070

10. cystathionine b-lyase, EC 4.4.1.8
   L-cystathionine + Water -> L-homocysteine + Ammonium + Pyruvate  (cytosol)
   Genes: 1151201.3.2159_18.peg or 1151201.3.2554_18.peg

11. Serine acetyltransferase (EC 2.3.1.30)
   Acetyl-CoA + L-serine -> O-Acetyl-L-serine + Coenzyme A  (cytosol)
   Genes: 1151201.3.2644_1.peg or 1151201.3.81_3.peg

12. L-Serine Ammonia-Lyase Ec:4.3.1.17
   L-serine -> Ammonium + Pyruvate  (cytosol)
   Genes: (Q9W_RS17160 or Q9W_RS10180) and (Q9W_RS10175 or Q9W_RS17155)

Subsystem: Methionine and cysteine metabolism